Inositol phosphate metabolism in Escherichia coli 5 0959
Subsystem of AGORA2 Escherichia coli 5 0959, a genome-scale metabolic model of Escherichia coli 5 0959, version 2.01. It holds 9 reactions and 9 genes.

- H2O + 1-phosphatidyl-1D-myo-inositol 3,4-bisphosphate(5-) → 1-phosphatidyl-1D-myo-inositol 3-phosphate(3-) + phosphate in the cytosol. 1-Phosphatidyl-1D-Myo-Inositol-3, 4-Bisphosphate 4-Phosphohydrolase (EC 3.1.3.66), encoded by EC50959_RS09625.
- ATP + 1D-myo-inositol 1,4,5-trisphosphate(6-) → ADP + H+ + 1D-myo-inositol 1,3,4,5-tetrakisphosphate(8-) in the cytosol. Inositol-1, 4, 5-Trisphosphate 3-Kinase, encoded by EC50959_RS11545 or WP_000570542.1.
- H2O + 1D-myo-inositol 1-phosphate(2-) → myo-inositol + phosphate in the cytosol. Myo-Inositol 1-Phosphatase (EC 3.1.3.25), encoded by EC50959_RS08505.
- H2O + 1D-myo-Inositol 3,4-bisphosphate → 1D-myo-inositol 3-phosphate(2-) + phosphate in the cytosol. Inositol-3, 4-Bisphosphate 4-Phosphatase (EC 3.1.3.66), encoded by EC50959_RS09625.
- H2O + 1D-myo-inositol 3-phosphate(2-) → myo-inositol + phosphate in the cytosol. Myo-Inositol 3-Phosphatase (EC 3.1.3.25), encoded by EC50959_RS08505.
- H2O + 1D-myo-inositol 4-phosphate(2-) → myo-inositol + phosphate in the cytosol. Myo-Inositol 4-Phosphatase (EC 3.1.3.25), encoded by EC50959_RS08505.
- H2O + myo-inositol hexakisphosphate(12-) ⇌ myo-inositol 1,3,4,5,6-pentakisphosphate(10-) + phosphate in the cytosol. myo-Inositol-hexakisphosphate 6-phosphohydrolase, encoded by WP_001132955.1 or EC50959_RS16005.
- H2O + 1-phosphatidyl-1D-myo-inositol 3,4,5-trisphosphate(7-) ⇌ phosphatidylinositol 4,5-bisphosphate + phosphate in the cytosol. Phosphatidylinositol-3,4,5-trisphosphate 3-phosphohydrolase, encoded by WP_000491501.1.
- ATP + 1-phosphatidyl-1D-myo-inositol 4-phosphate(3-) ⇌ ADP + H+ + phosphatidylinositol 4,5-bisphosphate in the cytosol. ATP:1-phosphatidyl-1D-myo-inositol-4-phosphate 5-phosphotransferase, encoded by WP_000193393.1 or WP_000818618.1.